One subsystem of AGORA2 Streptococcus mutans TCI 116, a genome-scale metabolic model of Streptococcus mutans TCI 116, version 2.01: 5 reactions and 9 genes.

- 4-Aminobutanal + H2O + NAD+ => 4-Aminobutanoate + 2 H+ + NADH in the cytosol. Aminobutyraldehyde Dehydrogenase (EC 1.2.1.-, 1.2.1.19, 1.2.1.3), encoded by I6L88_RS04405 or K5W_RS0104395.
- beta-Alanyl-CoA <=> H+ + Ammonium + acryloyl-CoA(4-) in the cytosol. beta-Alanyl-CoA cmmonia-lyase, encoded by K5W_RS0101425 or WP_019803688.1.
- Anserine + H2O <=> 3-Methylhistidine + beta-alanine in the cytosol. beta-Alanyl-N(pai)-methyl-L-histidine hydrolase, encoded by K5W_RS0107205.
- beta-Alanopine + H2O + NAD+ <=> beta-alanine + H+ + NADH + Pyruvate in the cytosol. N-(D-1-carboxyethyl)-beta-alanine:NAD+ oxidoreductase(beta-alanine-forming), encoded by I6L88_RS04590 or K5W_RS0104210.
- H2O + N-Acetyl-beta-alanine <=> Acetate + beta-alanine in the cytosol. N-Acetyl-beta-alanine amidohydrolase, encoded by K5W_RS0101915 or WP_011074509.1.

Subsystem: Beta-alanine metabolism